A KEGG organism pathway
Organism: Ralstonia pseudosolanacearum FQY_4 (Prokaryotes > Bacteria > Betaproteobacteria > Ralstonia)
Projected from a reference pathway through KEGG orthologs, so not all of it need apply to this organism.

Interactions and regulation (reference wiring, genes placed by orthology):
cheA activates cheY/F504_4875 [cheY], cheB and cheV by phosphorylation.
cheB activates and inhibits cell processes group (cell processes, F504_1182 [mcp], F504_1183 [mcp], F504_620 [mcp], F504_2725 [mcp], F504_4379 [mcp], F504_3354 [mcp], F504_4094 [mcp], F504_4819 [mcp], F504_1893 [mcp], F504_4872 [tsr], F504_3745 [tsr], F504_3862 [tsr], F504_1503 [tsr], F504_4022 [tsr]) and F504_3697 [aer]/F504_4720 [aer] by demethylation.
F504_3697 [aer]/F504_4720 [aer] activates the complex of cheW + cheA.
cell processes group activates the complex of cheW + cheA.
cheY/F504_4875 [cheY] acts indirectly on the complex of fliN + fliM + fliG.
The complex of fliN + fliM + fliG acts indirectly on the complex of motA + motB.
cheD activates cell processes group and F504_3697 [aer]/F504_4720 [aer].
cheR activates and inhibits cell processes group and F504_3697 [aer]/F504_4720 [aer] by methylation.
cheZ inhibits cheY/F504_4875 [cheY] by dephosphorylation.
fliN inhibits cheY/F504_4875 [cheY] by dephosphorylation.
D-Ribose activates rbsB/F504_4173 [rbsB].
Serine activates F504_4872 [tsr] group (F504_4872 [tsr], F504_3745 [tsr], F504_3862 [tsr], F504_1503 [tsr], F504_4022 [tsr]).
F504_4872 [tsr] group activates the complex of cheW + cheA.

Genes:
cell processes (F504_3159): mobility chemotaxis [K03406]
F504_1182: Methyl-accepting chemotaxis protein I (serine chemoreceptor protein) [K03406]
F504_1183: Methyl-accepting chemotaxis protein I (serine chemoreceptor protein) [K03406]
F504_620: Methyl-accepting chemotaxis protein [K03406]
F504_2725: Methyl-accepting chemotaxis protein I (serine chemoreceptor protein) [K03406]
F504_4379: Methyl-accepting chemotaxis protein I (serine chemoreceptor protein) [K03406]
F504_3354: Methyl-accepting chemotaxis protein [K03406]
F504_4094: Methyl-accepting chemotaxis protein I (serine chemoreceptor protein) [K03406]
F504_4819: Methyl-accepting chemotaxis protein I (serine chemoreceptor protein) [K03406]
F504_1893: Methyl-accepting chemotaxis protein I (serine chemoreceptor protein) [K03406]
F504_4872: Methyl-accepting chemotaxis protein I (serine chemoreceptor protein) [K05874]
F504_3745: Methyl-accepting chemotaxis protein I (serine chemoreceptor protein) [K05874]
F504_3862: Methyl-accepting chemotaxis protein I (serine chemoreceptor protein) [K05874]
F504_1503: Methyl-accepting chemotaxis protein I (serine chemoreceptor protein) [K05874]
F504_4022: Methyl-accepting chemotaxis protein I (serine chemoreceptor protein) [K05874]
F504_3697: Aerotaxis sensor receptor protein [K03776]
F504_4720: Aerotaxis sensor receptor protein [K03776]
F504_4173: hypothetical protein [K10439]
rbsB (F504_982): Ribose ABC transport system, periplasmic ribose-binding protein RbsB [K10439]
cheA (F504_4874): Signal transduction histidine kinase CheA [K03407; EC 2.7.13.3]
cheW (F504_4873): Positive regulator of CheA protein activity (CheW) [K03408]
cheY (F504_760): Chemotaxis regulator - transmits chemoreceptor signals to flagelllar motor components CheY [K03413]
cheY (F504_4868): Chemotaxis regulator - transmits chemoreceptor signals to flagelllar motor components CheY [K03413]
F504_4875: Chemotaxis regulator - transmits chemoreceptor signals to flagelllar motor components CheY [K03413]
cheZ (F504_761): Chemotaxis response - phosphatase CheZ [K03414]
cheZ (F504_4867): Chemotaxis response - phosphatase CheZ [K03414]
cheB (F504_4869): Chemotaxis response regulator protein-glutamate methylesterase CheB [K03412; EC 3.1.1.61, 3.5.1.44]
cheV (F504_4628): Chemotaxis protein CheV [K03415]
cheD (F504_4870): Chemotaxis protein CheD [K03411; EC 3.5.1.44]
cheR (F504_4871): Chemotaxis protein methyltransferase CheR [K00575; EC 2.1.1.80]
fliG (F504_3941): Flagellar motor switch protein FliG [K02410]
fliM (F504_3954): Flagellar motor switch protein FliM [K02416]
fliN (F504_3955): Flagellar motor switch protein FliN [K02417]
motA (F504_4877): Flagellar motor rotation protein MotA [K02556]
motB (F504_4876): Flagellar motor rotation protein MotB [K02557]

This pathway is Bacterial chemotaxis - Ralstonia pseudosolanacearum FQY_4.
KEGG pathway rse02030
Class: Cellular Processes > Cell motility
